One subsystem of AGORA2 Moraxella catarrhalis BC7, a genome-scale metabolic model of Moraxella catarrhalis BC7, version 2.01: 19 reactions and 15 genes.
Reactions are grouped by the subsystem they have in other AGORA2 strains.

- Glyceraldehyde 3-phosphate + H+ + Pyruvate → CO2 + 1-deoxy-D-xylulose 5-phosphate in the cytoplasm. 1-deoxy-D-xylulose 5-phosphate synthase (EC 4.1.3.37), encoded by 857575.3.1611.peg.
- 1-deoxy-D-xylulose 5-phosphate + H+ + NADPH ⇌ 2-C-methyl-D-erythritol 4-phosphate + NADP+ in the cytoplasm. 1-deoxy-D-xylulose reductoisomerase, reversible (EC 1.1.1.267), encoded by E9S_RS02315 or dxr [WP_003659218.1].
- 2-C-methyl-D-erythritol 4-phosphate + CTP + H+ → 4-(cytidine 5-diphospho)-2-C-methyl-D-erythritol + Diphosphate in the cytoplasm. 2-C-methyl-D-erythritol 4-phosphate cytidylyltransferase (EC 2.7.7.60), encoded by ispD [WP_003660296.1] or E9S_RS06730.
- 4-(cytidine 5-diphospho)-2-C-methyl-D-erythritol + ATP → 2-phospho-4-(cytidine 5-diphospho)-2-C-methyl-D-erythritol + ADP + H+ in the cytoplasm. 4-(cytidine 5-diphospho)-2-C-methyl-D-erythritol kinase (EC 2.7.1.148), encoded by E9S_RS00760.
- 2-phospho-4-(cytidine 5-diphospho)-2-C-methyl-D-erythritol → 2-C-methyl-D-erythritol 2,4-cyclodiphosphate + CMP in the cytoplasm. 2-C-methyl-D-erythritol 2,4-cyclodiphosphate synthase (EC 4.6.1.12), encoded by WP_003669149.1 or E9S_RS02095.
- 2-C-methyl-D-erythritol 2,4-cyclodiphosphate + NADH → 1-hydroxy-2-methyl-2-(E)-butenyl 4-diphosphate + H2O + NAD+ in the cytoplasm. 2C-methyl-D-erythritol 2,4 cyclodiphosphate dehydratase (EC 1.17.7.1), encoded by E9S_RS03575.
- 1-hydroxy-2-methyl-2-(E)-butenyl 4-diphosphate + H+ + NADH → Dimethylallyl diphosphate + H2O + NAD+ in the cytoplasm. 1-hydroxy-2-methyl-2-(E)-butenyl 4-diphosphate reductase (dmpp) (EC 1.17.1.2), encoded by WP_003658904.1 or E9S_RS03165.
- Aspulvinone E + 2 Dimethylallyl diphosphate ⇌ Aspulvinone H + 2 Diphosphate in the cytoplasm. Dimethylallyl-diphosphate:aspulvinone-E dimethylallyltransferase, encoded by E9S_RS06830.
- 1-hydroxy-2-methyl-2-(E)-butenyl 4-diphosphate + H+ + NADPH ⇌ Dimethylallyl diphosphate + H2O + NADP+ in the cytoplasm. 4-hydroxy-3-methylbut-2-enyl diphosphate reductase (NADP), reversible (EC 1.17.1.2), encoded by WP_003658904.1 or E9S_RS03165.
- Dimethylallyl diphosphate + Leachianone G ⇌ Diphosphate + Sophoraflavanone G in the cytoplasm. dimethylallyl-diphosphate:leachianone-G 2-dimethylallyltransferase, encoded by E9S_RS04755.
- 1-hydroxy-2-methyl-2-(E)-butenyl 4-diphosphate + H+ + NADH → H2O + Isopentenyl diphosphate + NAD+ in the cytoplasm. 1-hydroxy-2-methyl-2-(E)-butenyl 4-diphosphate reductase (ipdp) (EC 1.17.1.2), encoded by WP_003658904.1 or E9S_RS03165.
- 2-trans,6-trans,10-trans-geranylgeranyl diphosphate(3-) + Isopentenyl diphosphate → all-trans-Pentaprenyl diphosphate + Diphosphate in the cytoplasm. geranylgeranyltranstransferase (EC 2.5.1.81), encoded by DQN50_RS05550 [WP_003660152.1].
- Isopentenyl diphosphate + all-trans-Pentaprenyl diphosphate → all-trans-Hexaprenyl diphosphate + Diphosphate in the cytoplasm. trans-pentaprenyltranstransferase (EC 2.5.1.90), encoded by DQN50_RS05550 [WP_003660152.1].
- all-trans-Hexaprenyl diphosphate + Isopentenyl diphosphate → all-trans-Heptaprenyl diphosphate + Diphosphate in the cytoplasm. trans-hexaprenyltranstransferase (EC 2.5.1.30), encoded by DQN50_RS05550 [WP_003660152.1].
- all-trans-Heptaprenyl diphosphate + Isopentenyl diphosphate → all-trans-Octaprenyl diphosphate + Diphosphate in the cytoplasm. all-trans-Heptaprenyltransferase (EC 2.5.1.90), encoded by DQN50_RS05550 [WP_003660152.1].
- Isopentenyl diphosphate + all-trans-Octaprenyl diphosphate → all-trans-Nonaprenyl diphosphate; solanesyl diphosphate + Diphosphate in the cytoplasm. All-trans-Octaprenyltransferase, encoded by DQN50_RS05550 [WP_003660152.1].
- 4-hydroxybenzoate + all-trans-Nonaprenyl diphosphate; solanesyl diphosphate ⇌ Nonaprenyl-4-hydroxybenzoate + Diphosphate in the cytoplasm. solanesyl-diphosphate:4-hydroxybenzoate nonaprenyltransferase, encoded by E9S_RS06830.
- 1-hydroxy-2-methyl-2-(E)-butenyl 4-diphosphate + H+ + NADPH → H2O + Isopentenyl diphosphate + NADP+ in the cytoplasm. isopentenyl-diphosphateNAD(P)+ oxidoreductase (EC 1.17.1.2), encoded by WP_003658904.1 or E9S_RS03165.
- H2O + O2 + Prenyl-L-cysteine → L-cysteine + Hydrogen peroxide + Prenal in the cytoplasm. S-prenyl-L-cysteine:oxygen oxidoreductase, encoded by msrA [WP_003656334.1].

Subsystem: Terpenoid backbone biosynthesis